Butanoate metabolism in Streptococcus pneumoniae 5185 06
Subsystem of AGORA2 Streptococcus pneumoniae 5185 06, a genome-scale metabolic model of Streptococcus pneumoniae 5185 06, version 2.01. It holds 4 reactions and 6 genes.

1. acetolactate decarboxylase (ACLDC), EC 4.1.1.5
   (S)-2-Acetolactate + proton → (R)-Acetoin + Carbon dioxide  (cytosol)
   Genes: SPAR127_RS08445

2. acetoin dehydrogenase complex (ACTNDH), EC 2.3.1.190
   (R)-Acetoin + Coenzyme A + Nicotinamide adenine dinucleotide ⇌ Acetaldehyde + Acetyl-CoA + proton + Nicotinamide adenine dinucleotide - reduced  (cytosol)
   Genes: SPAR127_RS07190 and SPAR127_RS07200 and SPAR127_RS07185 and SPAR127_RS07195

3. R R butanediol dehydrogenase (BTDD_RR), EC 1.1.1.4
   R R 2 3 Butanediol + Nicotinamide adenine dinucleotide ⇌ (R)-Acetoin + proton + Nicotinamide adenine dinucleotide - reduced  (cytosol)
   Genes: SPAR127_RS05330

4. (S,S)-Butane-2,3-diol:NAD+ oxidoreductase (SBTDOX), EC 1.1.1.76
   (S,S)-2,3-Butanediol + Nicotinamide adenine dinucleotide ⇌ (S)-Acetoin + proton + Nicotinamide adenine dinucleotide - reduced  (cytosol)
   Genes: SPAR127_RS05330